One subsystem of blankName (saracardoso/Metabolic_Models), a genome-scale metabolic model of Homo sapiens: 19 reactions and 15 genes.

- ATP + pantetheine -> ADP + H+ + phosphopantetheine in the mitochondria. MAR04715 (EC 2.7.1.33, 2.7.1.34), encoded by PANK3 or PANK2 or PANK1 or PANK4. PMID 13163064, 15105273, 15659606. KEGG R02971; MetaNetX MNXR95885. Closed in the default model.
- ATP + H+ + phosphopantetheine -> dephospho-CoA + PPi in the mitochondria. MAR04734 (EC 2.7.7.3), encoded by COASY. PMID 11923312, 11994049, 13163064, 15893380. KEGG R03035; MetaNetX MNXR95892. Closed in the default model.
- ATP + dephospho-CoA -> ADP + CoA + H+ in the mitochondria. MAR04058 (EC 2.7.1.24), encoded by COASY. PMID 11923312, 11994049, 13163064, 15893380. KEGG R00130; MetaNetX MNXR97762. Closed in the default model.
- (R)-4-phosphopantothenoyl-cysteine + ADP + H+ -> ATP + N-pantothenoylcysteine in the mitochondria. MAR04731 (EC 2.7.1.33), encoded by PANK3 or PANK2 or PANK1 or PANK4. PMID 10625688, 13630913, 15105273, 15659606, 16040613. KEGG R04391; MetaNetX MNXR95866. Closed in the default model.
- (R)-4-phosphopantothenoyl-cysteine + H+ -> CO2 + phosphopantetheine in the mitochondria. MAR04733 (EC 4.1.1.36), encoded by PPCDC. PMID 11923312, 13630913, 15893380, 4459135, 6061681. Rhea 16794, 16793; KEGG R03269; MetaNetX MNXR103098. Closed in the default model.
- CoA + H2O -> dephospho-CoA + Pi in the lysosome. MAR07731 (EC 3.1.3.2), encoded by ACP2. MetaNetX MNXR101016. Closed in the default model.
- ATP + dephospho-CoA -> ADP + CoA + H+ in the cytosol. MAR03871 (EC 2.7.1.24), encoded by COASY. PMID 11923312, 11994049, 13163064, 15893380. KEGG R00130; MetaNetX MNXR97762.
- [ACP] + H2O -> apo-[ACP] + H+ + phosphopantetheine in the cytosol. MAR04498 (EC 3.1.4.14), no gene assigned. PMID 220505, 5671058. KEGG R01623; MetaNetX MNXR107094, MNXR95411. Closed in the default model.
- apo-[ACP] + CoA -> [ACP] + H+ + PAP in the cytosol. MAR04500 (EC 2.7.8.-), encoded by AASDHPPT. PMID 12815048, 4561013. KEGG R01625; MetaNetX MNXR107095, MNXR95403. Closed in the default model.
- ATP + H+ + phosphopantetheine <-> dephospho-CoA + PPi in the cytosol. MAR04727 (EC 2.7.7.3), encoded by COASY. PMID 11923312, 11994049, 13163064, 15893380. KEGG R03035; MetaNetX MNXR95892.
- dephospho-CoA + H2O -> AMP + 2 H+ + phosphopantetheine in the cytosol. MAR04732 (EC 3.6.1.9), encoded by ENPP3 or ENPP1. PMID 11579996, 11946484. KEGG R03036; MetaNetX MNXR97763. Closed in the default model.
- H2O + phosphopantetheine -> pantetheine + Pi in the cytosol. MAR08792, no gene assigned. KEGG R10748; MetaNetX MNXR102343. Closed in the default model.
- ATP + pantetheine -> ADP + H+ + phosphopantetheine in the cytosol. MAR04714 (EC 2.7.1.33, 2.7.1.34), encoded by PANK3 or PANK2 or PANK1 or PANK4. PMID 13163064, 15105273, 15659606. KEGG R02971; MetaNetX MNXR95885. Closed in the default model.
- H2O + pantetheine -> cysteamine + pantothenate in the cytosol. MAR04717 (EC 3.5.1.92), encoded by VNN1 or VNN2. PMID 13163064. KEGG R02973; MetaNetX MNXR103049. Closed in the default model.
- ATP + pantothenate -> ADP + D-4-phosphopantothenate + H+ in the cytosol. MAR04718 (EC 2.7.1.33), encoded by PANK3 or PANK2 or PANK1 or PANK4. PMID 10625688, 11923312, 13630913, 15105273, 15659606, 15893380, 16040613, 17242360, 2995137, 2999132, 4337331, 7084227. KEGG R03018; MetaNetX MNXR103050.
- CTP + cysteine + D-4-phosphopantothenate -> (R)-4-phosphopantothenoyl-cysteine + CMP + H+ + PPi in the cytosol. MAR04723 (EC 6.3.2.5), encoded by PPCS. PMID 11923312, 12906824, 15893380. KEGG R04231; MetaNetX MNXR103119.
- (R)-4-phosphopantothenoyl-cysteine + H+ -> CO2 + phosphopantetheine in the cytosol. MAR04725 (EC 4.1.1.36), encoded by PPCDC. PMID 11923312, 13630913, 15893380, 4459135, 6061681. Rhea 16794, 16793; KEGG R03269; MetaNetX MNXR103098.
- (R)-4-phosphopantothenoyl-cysteine + ADP + H+ -> ATP + N-pantothenoylcysteine in the cytosol. MAR04730 (EC 2.7.1.33), encoded by PANK3 or PANK2 or PANK1 or PANK4. PMID 10625688, 13630913, 15105273, 15659606, 16040613. KEGG R04391; MetaNetX MNXR95866. Closed in the default model.
- H+ + N-pantothenoylcysteine -> CO2 + pantetheine in the cytosol. MAR04716 (EC 4.1.1.30), encoded by GCDH or SYCE2. PMID 13163064. KEGG R02972; MetaNetX MNXR103047. Closed in the default model.

Subsystem: Pantothenate and CoA biosynthesis